One subsystem of 1579.0 (lanl/friendlyNets), a genome-scale metabolic model of Lactobacillus acidophilus: 13 reactions and 19 genes.
The model file names no subsystems; reactions are grouped by the subsystem or pathway that their identifiers have in BiGG, VMH, KEGG or MetaCyc, so a group may be only a fragment of its pathway.

1. ATP:D-tagatose-6-phosphate 1-phosphotransferase, EC 2.7.1.11, 2.7.1.144, 2.7.1.56
   D-Tagatose 6-phosphate + ATP → D-Tagatose 1,6-biphosphate + ADP + H+  (cytosol)
   Genes: pfkA [WP_003547070.1]

2. UDPglucose 4-epimerase, EC 5.1.3.2
   UDP-glucose ⇌ UDP-galactose  (cytosol)
   Genes: WP_021874254.1

3. UDP-D-galactopyranose furanomutase, EC 5.4.99.9
   UDP-galactose ⇌ UDP-D-galacto-1,4-furanose  (cytosol)
   Genes: glf [WP_021721589.1]

4. UDPglucose:alpha-D-galactose-1-phosphate uridylyltransferase, EC 2.7.7.12
   UDP-glucose + D-Galactose 1-phosphate ⇌ UDP-galactose + Glucose-1-phosphate  (cytosol)
   Genes: SO785_RS01635 [WP_003548166.1] or SO785_RS09355 [WP_003549672.1] or SO785_RS05700 [WP_003546373.1]

5. Protein-N(pai)-phosphohistidine:sugar N(pai)-phosphotransferase, EC 2.7.1.69
   Dulcose + Protein N-pros-phosphohistidine ⇌ Galactitol 1-phosphate + Protein histidine  (cytosol)
   Genes: SO785_RS01075 [WP_003548405.1] or SO785_RS00525 [WP_003549981.1] or SO785_RS05360 [WP_003546509.1] or SO785_RS05585 [WP_003546424.1] or SO785_RS09040 [WP_003549552.1]

6. N-Acetyl-D-galactosamine 6-phosphate amidohydrolase, EC 3.5.1.25
   N-Acetyl-D-galactosamine 6-phosphate + H2O ⇌ D-Galactosamine 6-phosphate + Acetate  (cytosol)
   Genes: nagA [WP_011254054.1]

7. a-galactosidase (stachyose), EC 3.2.1.22
   Stachyose + H2O → Galactose + Melitose  (cytosol)
   Genes: WP_021721549.1 or WP_044501754.1

8. melibiose galactohydrolase, EC 3.2.1.22
   Melibiose + H2O ⇌ D-Glucose + Galactose  (cytosol)
   Genes: WP_021721549.1 or WP_044501754.1

9. ATP:D-galactose 1-phosphotransferase, EC 2.7.1.6
   ATP + Galactose → ADP + H+ + D-Galactose 1-phosphate  (cytosol)
   Genes: WP_021874253.1

10. UTP:alpha-D-galactose-1-phosphate uridylyltransferase, EC 2.7.7.10
   D-Galactose 1-phosphate + UTP → PPi + UDP-galactose  (cytosol)
   Genes: SO785_RS01635 [WP_003548166.1] or SO785_RS09355 [WP_003549672.1] or SO785_RS05700 [WP_003546373.1]

11. Raffinose galactohydrolase, EC 3.2.1.22
   Melitose + H2O → Sucrose + Galactose  (cytosol)
   Genes: WP_021721549.1 or WP_044501754.1

12. sucrose glucohydrolase, EC 3.2.1.10, 3.2.1.20, 3.2.1.48
   Sucrose + H2O → D-Glucose + D-Fructose  (cytosol)
   Genes: WP_021721479.1 or SO785_RS06120 [WP_003546232.1] or WP_021721480.1 or SO785_RS06780 [WP_003549147.1]

13. rxn03838, EC 3.2.1.22
   Manninotriose + H2O → Galactose + Melibiose  (cytosol)
   Genes: WP_021721549.1 or WP_044501754.1

Genes: pfkA, WP_021874254.1, WP_021721479.1, SO785_RS06120, WP_021721480.1, SO785_RS06780, glf, SO785_RS01075, SO785_RS00525, SO785_RS05360, SO785_RS05585, SO785_RS09040, WP_021721549.1, WP_044501754.1, SO785_RS01635, SO785_RS09355, SO785_RS05700, nagA, WP_021874253.1

Subsystem: Galactose metabolism